# Cardiolipin Biosynthesis CL(i-14:0/i-19:0/a-25:0/a-25:0) (PW554090)

Organism: Mus musculus
Category: Metabolic
Propagated by homology from PW495828

## Description
Cardiolipin (CL) is an important component of the inner mitochondrial membrane where it constitutes about 20% of the total lipid composition. It is essential for the optimal function of numerous enzymes that are involved in mitochondrial energy metabolism (Wikipedia). Cardiolipin biosynthesis occurs mainly in the mitochondria, but there also exists an alternative synthesis route for CDP-diacylglycerol that takes place in the endoplasmic reticulum. This second route may supplement this pathway. All membrane-localized enzymes are coloured dark green in the image. First, dihydroxyacetone phosphate (or glycerone phosphate) from glycolysis is used by the cytosolic enzyme glycerol-3-phosphate dehydrogenase [NAD(+)] to synthesize sn-glycerol 3-phosphate. Second, the mitochondrial outer membrane enzyme glycerol-3-phosphate acyltransferase esterifies an acyl-group to the sn-1 position of sn-glycerol 3-phosphate to form 1-acyl-sn-glycerol 3-phosphate (lysophosphatidic acid or LPA). Third, the enzyme 1-acyl-sn-glycerol-3-phosphate acyltransferase converts LPA into phosphatidic acid (PA or 1,2-diacyl-sn-glycerol 3-phosphate) by esterifying an acyl-group to the sn-2 position of the glycerol backbone. PA is then transferred to the inner mitochondrial membrane to continue cardiolipin synthesis. Fourth, magnesium-dependent phosphatidate cytidylyltransferase catalyzes the conversion of PA into CDP-diacylglycerol. Fifth, CDP-diacylglycerol--glycerol-3-phosphate 3-phosphatidyltransferase synthesizes phosphatidylglycerophosphate (PGP). Sixth, phosphatidylglycerophosphatase and protein-tyrosine phosphatase dephosphorylates PGP to form phosphatidylglycerol (PG). Last, cardiolipin synthase catalyzes the synthesis of cardiolipin by transferring a phosphatidyl group from a second CDP-diacylglycerol to PG. It requires a divalent metal cation cofactor.

## Proteins
Glycerol-3-phosphate dehydrogenase [NAD(+)], cytoplasmic (Gpd1, P13707); Glycerol-3-phosphate dehydrogenase [NAD(+)], cytoplasmic (Gpd1, Q5DTS5); 1-Acyl-sn-glycerol-3-phosphate acyltransferase epsilon (Agpat5, Q9D1E8); 1-acyl-sn-glycerol-3-phosphate acyltransferase epsilon (Agpat5, Q8CGN6); Phosphatidate cytidylyltransferase 2 (Cds2, Q99L43); Phosphatidate cytidylyltransferase 2 (Cds2, Q6NSU1); CDP-diacylglycerol--glycerol-3-phosphate 3-phosphatidyltransferase, mitochondrial (Pgs1, Q8BHF7); CDP-diacylglycerol--glycerol-3-phosphate 3-phosphatidyltransferase, mitochondrial (Pgs1, Q8R4R7); Phosphatidylglycerophosphatase and protein-tyrosine phosphatase 1 (Ptpmt1, Q66GT5); Phosphatidylglycerophosphatase and protein-tyrosine phosphatase 1 (Ptpmt1, Q9D622); Glycerol-3-phosphate acyltransferase; Cardiolipin synthase

## Genes in the diagram
Gpam, Crls1

## Metabolites
CDP-DG(a-25:0/a-25:0); CDP-DG(i-14:0/i-19:0); Coenzyme A; Cytidine monophosphate; Cytidine triphosphate; Dihydroxyacetone phosphate; Glycerol 3-phosphate; Hydrogen Ion; Isononadecanoyl-CoA; Isotetradecanoyl-CoA; LysoPA(i-14:0/0:0); NAD; NADH; PG(16:0/16:0); Phosphate; Pyrophosphate; Water

## Reactions among these elements
1. Dihydroxyacetone phosphate + NADH => Glycerol 3-phosphate + NAD; catalysed by Glycerol-3-phosphate dehydrogenase [NAD(+)], cytoplasmic (Gpd1)
2. Isotetradecanoyl-CoA + Glycerol 3-phosphate => Coenzyme A + LysoPA(i-14:0/0:0); catalysed by Glycerol-3-phosphate acyltransferase